One subsystem of SRR9274651.asm1 (Gibbons-Lab/2021_microbiome_course_data), a genome-scale metabolic model of an organism or community that the file does not name: 3 reactions and 2 genes.
The model file names no subsystems; reactions are grouped by the subsystem or pathway that their identifiers have in BiGG, VMH, KEGG or MetaCyc, so a group may be only a fragment of its pathway.

reaction | equation | compartment | EC | gene rule | PMID
Myo Inositol 1 phosphate synthase | D-Glucose 6-phosphate → 1D-myo-Inositol 1-phosphate | cytosol | 5.5.1.4 | k141_1_287 | -
1D-myo-inositol-3-phosphate lyase (isomerizing) | D-Glucose 6-phosphate ⇌ 1D-myo-Inositol 3-phosphate | cytosol | 5.5.1.4 | k141_1_287 | -
1D-myo-Inositol 3-phosphate phosphohydrolase | H2O + 1D-myo-Inositol 3-phosphate → Myo-Inositol + Phosphate | cytosol | 3.1.3.25 | k141_11_128 | -

Subsystem: Inositol phosphate metabolism